One subsystem of 2702.503 (emmamglass/bacterialvaginosis_interactions), a genome-scale metabolic model of Gardnerella vaginalis: 4 reactions and 3 genes.
The model file names no subsystems; reactions are grouped by the subsystem or pathway that their identifiers have in BiGG, VMH, KEGG or MetaCyc, so a group may be only a fragment of its pathway.
The model names genes by KEGG entries, such as gva:HMPREF0424_0288. These are probably homologs, not this organism's own genes.

reaction | equation | compartment | EC | gene rule | PMID
Fad Pyrophosphatase | H2O + FAD -> AMP + FMN + 2 H+ | cytosol | 3.6.1.18, 3.6.1.9 | - | -
ATP:riboflavin 5'-phosphotransferase | Riboflavin + ATP <-> FMN + ADP | cytosol | 2.7.1.26 | gva:HMPREF0424_0288 or pra:PALO_10240 or sbr:SY1_23010 | -
ATP:FMN adenylyltransferase | ATP + FMN -> FAD + PPi | cytosol | 2.7.7.2 | gva:HMPREF0424_0288 or sbr:SY1_23010 | -
Fmn Hydrolase | H2O + FMN -> Phosphate + H+ + Riboflavin | cytosol | 3.1.3.-, 3.1.3.102, 3.1.3.2 | pra:PALO_10240 | -

Subsystem: Riboflavin metabolism